Pathway: Glycine, serine and threonine metabolism - Burkholderia cenocepacia HI2424
KEGG pathway bch00260
Organism: Burkholderia cenocepacia HI2424 (Prokaryotes > Bacteria > Betaproteobacteria > Burkholderia)
The steps and any description are KEGG's general ones. This genome's genes are matched to them by orthology.
Class: Metabolism > Amino acid metabolism

Serine is derived from 3-phospho-D-glycerate, an intermediate of glycolysis, and glycine is derived from serine. Threonine is an essential amino acid, which animals cannot synthesize. In bacteria and plants, threonine is derived from aspartate.

Betaine degradation, bacteria, betaine => pyruvate (module M00975, complete in this genome)
Step 1: Betaine => N,N-Dimethylglycine. Betaine + NADH + H+ + Oxygen <=> N,N-Dimethylglycine + NAD+ + Formaldehyde + H2O (R13016, EC 1.14.13.251). Catalysed by glycine betaine monooxygenase A: Bcen2424_5078; glycine betaine monooxygenase B: Bcen2424_5077.
Step 2: N,N-Dimethylglycine => Sarcosine. N,N-Dimethylglycine + 2 Oxidized ferredoxin + H2O <=> Sarcosine + Formaldehyde + 2 Reduced ferredoxin + 2 H+ (R13028, EC 1.5.7.3). Catalysed by N,N-dimethylglycine/sarcosine dehydrogenase: Bcen2424_5082; N,N-dimethylglycine/sarcosine dehydrogenase ferredoxin subunit: Bcen2424_5081; N,N-dimethylglycine/sarcosine catabolism electron transfer flavoprotein subunit alpha: Bcen2424_5080; N,N-dimethylglycine/sarcosine catabolism electron transfer flavoprotein subunit beta: Bcen2424_5079.
Step 3: Sarcosine => Glycine. Sarcosine + H2O + Oxygen <=> Glycine + Formaldehyde + Hydrogen peroxide (R00610, EC 1.5.3.1). Catalysed by sarcosine oxidase, subunit alpha: Bcen2424_5149; sarcosine oxidase, subunit beta: Bcen2424_5151; sarcosine oxidase, subunit delta: Bcen2424_5150; sarcosine oxidase, subunit gamma: Bcen2424_5148. Alternatively: Sarcosine + Tetrahydrofolate + Oxygen <=> Glycine + 5,10-Methylenetetrahydrofolate + Hydrogen peroxide (R12967, EC 1.5.3.24). Catalysed by sarcosine oxidase, subunit alpha: Bcen2424_5149; sarcosine oxidase, subunit beta: Bcen2424_5151; sarcosine oxidase, subunit delta: Bcen2424_5150; sarcosine oxidase, subunit gamma: Bcen2424_5148. Alternatively: Sarcosine + 2 Oxidized ferredoxin + H2O <=> Glycine + Formaldehyde + 2 Reduced ferredoxin + 2 H+ (R13029, EC 1.5.7.3). Catalysed by N,N-dimethylglycine/sarcosine dehydrogenase: Bcen2424_5082; N,N-dimethylglycine/sarcosine dehydrogenase ferredoxin subunit: Bcen2424_5081; N,N-dimethylglycine/sarcosine catabolism electron transfer flavoprotein subunit alpha: Bcen2424_5080; N,N-dimethylglycine/sarcosine catabolism electron transfer flavoprotein subunit beta: Bcen2424_5079.
Step 4: Glycine <=> L-Serine. 5,10-Methylenetetrahydrofolate + Glycine + H2O <=> Tetrahydrofolate + L-Serine (R00945, EC 2.1.2.1). Catalysed by glycine hydroxymethyltransferase: Bcen2424_0806, Bcen2424_5085.
Step 5: L-Serine => Pyruvate. L-Serine <=> Pyruvate + Ammonia (R00220, EC 4.3.1.17, 4.3.1.19). Catalysed by L-serine dehydratase: Bcen2424_0142, Bcen2424_5152; threonine dehydratase: Bcen2424_6169, Bcen2424_1946, Bcen2424_2736; L-serine/L-threonine ammonia-lyase: Bcen2424_1257.

Threonine biosynthesis, aspartate => homoserine => threonine (module M00018, complete in this genome)
Step 1: L-Aspartate => 4-Phospho-L-aspartate. ATP + L-Aspartate <=> ADP + 4-Phospho-L-aspartate (R00480, EC 2.7.2.4). Catalysed by aspartate kinase: Bcen2424_2074.
Step 2: 4-Phospho-L-aspartate => L-Aspartate 4-semialdehyde. L-Aspartate 4-semialdehyde + Orthophosphate + NADP+ <=> 4-Phospho-L-aspartate + NADPH + H+ (R02291, EC 1.2.1.11). Catalysed by aspartate-semialdehyde dehydrogenase: Bcen2424_3953.
Step 3: L-Aspartate 4-semialdehyde <=> L-Homoserine. L-Homoserine + NAD+ <=> L-Aspartate 4-semialdehyde + NADH + H+ (R01773, EC 1.1.1.3). Catalysed by homoserine dehydrogenase: Bcen2424_1854. Alternatively: L-Homoserine + NADP+ <=> L-Aspartate 4-semialdehyde + NADPH + H+ (R01775, EC 1.1.1.3). Catalysed by homoserine dehydrogenase: Bcen2424_1854.
Step 4: L-Homoserine => O-Phospho-L-homoserine. ATP + L-Homoserine <=> ADP + O-Phospho-L-homoserine (R01771, EC 2.7.1.39). Catalysed by homoserine kinase type II: Bcen2424_3867.
Step 5: O-Phospho-L-homoserine => L-Threonine. O-Phospho-L-homoserine + H2O <=> L-Threonine + Orthophosphate (R01466, EC 4.2.3.1). Catalysed by threonine synthase: Bcen2424_1853.

Ectoine degradation, ectoine => aspartate (module M00919, complete in this genome)
Step 1: Ectoine => N(alpha)-Acetyl-L-2,4-diaminobutyrate. Ectoine + H2O <=> N(alpha)-Acetyl-L-2,4-diaminobutyrate (R09800, EC 3.5.4.44). Catalysed by ectoine hydrolase: Bcen2424_6167.
Step 2: N(alpha)-Acetyl-L-2,4-diaminobutyrate => L-2,4-Diaminobutanoate. N(alpha)-Acetyl-L-2,4-diaminobutyrate + H2O <=> L-2,4-Diaminobutanoate + Acetate (R09801, EC 3.5.1.125). Catalysed by N2-acetyl-L-2,4-diaminobutanoate deacetylase: Bcen2424_6166.
Step 3: L-2,4-Diaminobutanoate => L-Aspartate 4-semialdehyde. L-Glutamate + L-Aspartate 4-semialdehyde <=> 2-Oxoglutarate + L-2,4-Diaminobutanoate (R06977, EC 2.6.1.76). Catalysed by L-2,4-diaminobutyrate transaminase: Bcen2424_6163.
Step 4: L-Aspartate 4-semialdehyde => L-Aspartate. L-Aspartate 4-semialdehyde + NAD+ + H2O <=> L-Aspartate + NADH + H+ (R09805, EC 1.2.1.-). Catalysed by aspartate-semialdehyde dehydrogenase: Bcen2424_6164.

Serine biosynthesis, glycerate-3P => serine (module M00020, complete in this genome)
Step 1: 3-Phospho-D-glycerate <=> 3-Phosphonooxypyruvate. 3-Phospho-D-glycerate + NAD+ <=> 3-Phosphonooxypyruvate + NADH + H+ (R01513, EC 1.1.1.95). Catalysed by D-3-phosphoglycerate dehydrogenase / 2-oxoglutarate reductase: Bcen2424_3132, Bcen2424_4533, Bcen2424_5397.
Step 2: 3-Phosphonooxypyruvate <=> O-Phospho-L-serine. O-Phospho-L-serine + 2-Oxoglutarate <=> 3-Phosphonooxypyruvate + L-Glutamate (R04173, EC 2.6.1.52). Catalysed by phosphoserine aminotransferase: Bcen2424_1042.
Step 3: O-Phospho-L-serine => L-Serine. O-Phospho-L-serine + H2O <=> L-Serine + Orthophosphate (R00582, EC 3.1.3.3). Catalysed by phosphoserine phosphatase: Bcen2424_1778.

Betaine biosynthesis, choline => betaine (module M00555, complete in this genome)
Step 1: Choline => Betaine aldehyde. Choline + Acceptor <=> Betaine aldehyde + Reduced acceptor (R01025, EC 1.1.99.1). Catalysed by choline dehydrogenase: Bcen2424_5100.
Step 2: Betaine aldehyde => Betaine. Betaine aldehyde + NAD+ + H2O <=> Betaine + NADH + 2 H+ (R02565, EC 1.2.1.8). Catalysed by betaine-aldehyde dehydrogenase: Bcen2424_5099. Alternatively: Betaine aldehyde + NADP+ + H2O <=> Betaine + NADPH + 2 H+ (R02566, EC 1.2.1.8). Catalysed by betaine-aldehyde dehydrogenase: Bcen2424_5099.

Glycine cleavage system (module M00621, complete in this genome)
Step 1: Glycine + Lipoylprotein <=> [Protein]-S8-aminomethyldihydrolipoyllysine + CO2 (R03425, EC 1.4.4.2). Catalysed by glycine cleavage system P protein (glycine dehydrogenase): Bcen2424_0144.
Step 2: [Protein]-S8-aminomethyldihydrolipoyllysine + Tetrahydrofolate <=> Dihydrolipoylprotein + 5,10-Methylenetetrahydrofolate + Ammonia (R04125, EC 2.1.2.10). Catalysed by glycine cleavage system T protein (aminomethyltransferase): Bcen2424_0146.
Step 3: Dihydrolipoylprotein => Lipoylprotein. Dihydrolipoylprotein + NAD+ <=> Lipoylprotein + NADH + H+ (R03815, EC 1.8.1.4). Catalysed by dihydrolipoyl dehydrogenase: Bcen2424_2135, Bcen2424_1510, Bcen2424_1246, Bcen2424_3247.
Step 4: From the substrate of step 2: Glycine + Tetrahydrofolate => Ammonia + 5,10-Methylenetetrahydrofolate. Glycine + Tetrahydrofolate + NAD+ <=> 5,10-Methylenetetrahydrofolate + Ammonia + CO2 + NADH + H+ (R01221, EC 1.4.1.27). Catalysed by glycine cleavage system P protein (glycine dehydrogenase): Bcen2424_0144; dihydrolipoyl dehydrogenase: Bcen2424_2135, Bcen2424_1510, Bcen2424_1246, Bcen2424_3247; glycine cleavage system T protein (aminomethyltransferase): Bcen2424_0146; glycine cleavage system H protein: Bcen2424_0145.

Further reactions
5-Hydroxyectoine <=> (2S,3S)-2-Acetamido-3-hydroxy-4-aminobutyrate. 5-Hydroxyectoine + H2O <=> (2S,3S)-2-Acetamido-3-hydroxy-4-aminobutyrate (R13638, EC 3.5.4.44). Catalysed by ectoine hydrolase: Bcen2424_6167.
(2S,3S)-2-Acetamido-3-hydroxy-4-aminobutyrate => 4-Amino-L-allothreonine. (2S,3S)-2-Acetamido-3-hydroxy-4-aminobutyrate + H2O <=> 4-Amino-L-allothreonine + Acetate (R13639, EC 3.5.1.125). Catalysed by N2-acetyl-L-2,4-diaminobutanoate deacetylase: Bcen2424_6166.
L-Threonine <=> Glycine. L-Threonine <=> Glycine + Acetaldehyde (R00751, EC 4.1.2.48). Catalysed by threonine aldolase: Bcen2424_5475.
Aminoacetone => Methylglyoxal. Aminoacetone + H2O + Oxygen <=> Methylglyoxal + Ammonia + Hydrogen peroxide (R02529, EC 1.4.3.4). Catalysed by monoamine oxidase: amine oxidase (Bcen2424_5812), Bcen2424_5823.
Glycine <=> L-Allothreonine. L-Allothreonine <=> Glycine + Acetaldehyde (R06171, EC 4.1.2.48). Catalysed by threonine aldolase: Bcen2424_5475.
L-Allothreonine => L-2-Amino-3-oxobutanoic acid. L-Allothreonine + NADP+ <=> L-2-Amino-3-oxobutanoic acid + NADPH + H+ (R10851, EC 1.1.1.381). Catalysed by 3-hydroxy acid dehydrogenase / malonic semialdehyde reductase: Bcen2424_0805.
L-Threonine => 2-Oxobutanoate. L-Threonine <=> 2-Oxobutanoate + Ammonia (R00996, EC 4.3.1.19). Catalysed by threonine dehydratase: Bcen2424_6169, Bcen2424_1946, Bcen2424_2736; L-serine/L-threonine ammonia-lyase: Bcen2424_1257.
L-Threonine => L-2-Amino-3-oxobutanoic acid. L-Threonine + NAD+ <=> L-2-Amino-3-oxobutanoic acid + NADH + H+ (R01465, EC 1.1.1.103). Catalysed by threonine 3-dehydrogenase: Bcen2424_5702.
L-Serine <=> D-Serine (R00589, EC 5.1.1.10). Catalysed by amino-acid racemase: Bcen2424_2143.
L-Serine => Phosphatidylserine. CDP-diacylglycerol + L-Serine <=> CMP + Phosphatidylserine (R01800, EC 2.7.8.8). Catalysed by CDP-diacylglycerol---serine O-phosphatidyltransferase: Bcen2424_2261.
L-Serine => L-Tryptophan. L-Serine + Indoleglycerol phosphate <=> L-Tryptophan + D-Glyceraldehyde 3-phosphate + H2O (R02722, EC 4.2.1.20). Catalysed by tryptophan synthase alpha chain: Bcen2424_3960; tryptophan synthase beta chain: Bcen2424_3958.
D-Glycerate <=> Hydroxypyruvate. D-Glycerate + NAD+ <=> Hydroxypyruvate + NADH + H+ (R01388, EC 1.1.1.29, 1.1.1.81). Catalysed by glycerate dehydrogenase: Bcen2424_1690; glyoxylate/hydroxypyruvate/2-ketogluconate reductase: Bcen2424_1731, Bcen2424_1103; glyoxylate/hydroxypyruvate reductase: Bcen2424_6684, Bcen2424_2958.
D-Glycerate <=> Hydroxypyruvate. D-Glycerate + NADP+ <=> Hydroxypyruvate + NADPH + H+ (R01392, EC 1.1.1.79, 1.1.1.81). Catalysed by glyoxylate/hydroxypyruvate/2-ketogluconate reductase: Bcen2424_1731, Bcen2424_1103; glyoxylate/hydroxypyruvate reductase: Bcen2424_6684, Bcen2424_2958.
D-Glycerate => 2-Phospho-D-glycerate. D-Glycerate + ATP <=> 2-Phospho-D-glycerate + ADP (R08572, EC 2.7.1.165). Catalysed by glycerate 2-kinase: Bcen2424_1925.
2-Phospho-D-glycerate <=> 3-Phospho-D-glycerate (R01518, EC 5.4.2.11). Catalysed by 2,3-bisphosphoglycerate-dependent phosphoglycerate mutase: Bcen2424_2857; 2,3-bisphosphoglycerate-dependent phosphoglycerate mutase: Bcen2424_0685.

Other genes on the map
Bcen2424_5701: 2-amino-3-ketobutyrate coenzyme

Compounds on the reference map, across all species
CO2; Ammonia; Pyruvate; Glycine; Glyoxylate; L-Aspartate; L-Serine; L-Tryptophan; L-Cysteine; Tetrahydrofolate; 2-Oxobutanoate; Choline; 5,10-Methylenetetrahydrofolate; Hydroxypyruvate; L-Threonine; 3-Phospho-D-glycerate; Sarcosine; D-Glycerate; L-Homoserine; Creatine; 5-Aminolevulinate; L-Aspartate 4-semialdehyde; Methylglyoxal; Betaine aldehyde; Guanidinoacetate; 2-Phospho-D-glycerate; Betaine; D-Serine; 1,3-Diaminopropane; O-Phospho-L-serine; N,N-Dimethylglycine; O-Phospho-L-homoserine; [Protein]-S8-aminomethyldihydrolipoyllysine; D-Lombricine; Aminoacetone; Lipoylprotein; L-Cystathionine; Phosphatidylserine; N-Phospho-D-lombricine; Dihydrolipoylprotein; 4-Phospho-L-aspartate; (R)-1-Aminopropan-2-ol; 3-Phosphonooxypyruvate; L-2,4-Diaminobutanoate; L-2-Amino-3-oxobutanoic acid; Hydroxyacetone; L-Allothreonine; Ectoine; N(gamma)-Acetyldiaminobutyrate; 5-Hydroxyectoine; N(alpha)-Acetyl-L-2,4-diaminobutyrate

Modules complete in this genome
Serine biosynthesis, glycerate-3P => serine (M00020)
Threonine biosynthesis, aspartate => homoserine => threonine (M00018)
Betaine biosynthesis, choline => betaine (M00555)
Glycine cleavage system (M00621)
Betaine degradation, bacteria, betaine => pyruvate (M00975)
Ectoine degradation, ectoine => aspartate (M00919)
